Tyrosine metabolism in Cutibacterium acnes HL013PA2
Subsystem of AGORA2 Cutibacterium acnes HL013PA2, a genome-scale metabolic model of Cutibacterium acnes HL013PA2, version 2.01. It holds 10 reactions and 19 genes.

1. 3, 4-Dihydroxyphenylethyleneglycol:NAD+ Oxidoreductase, EC 1.1.1.1
   3,4-Dihydroxymandelaldehyde + H+ + NADH <=> 3,4-Dihydroxyphenylethyleneglycol + NAD+  (cytosol)
   Genes: HMPREF9568_RS03735 or HMPREF9568_RS06205 or WP_002516672.1 or HMPREF9568_RS09755 or HMPREF9568_RS01655 or WP_002515577.1

2. 2-hydroxyhepta-2,4-diene-1,7-dioate isomerase, EC 4.1.1.68
   2-Hydroxyhepta-2-4-dienedioate <=> 2-Oxohept-3-ene-1,7-dioate  (cytosol)
   Genes: WP_002516499.1

3. Arogenate dehydrogenase (NAD+), EC 1.3.1.43
   L-Arogenate + NAD+ <=> CO2 + NADH + L-tyrosine  (cytosol)
   Genes: 765070.3.1920_22.peg

4. Arogenate dehydrogenase (NADP+), EC 1.3.1.78
   L-Arogenate + NADP+ <=> CO2 + NADPH + L-tyrosine  (cytosol)
   Genes: HMPREF9568_RS02315

5. Tyrosine Transaminase, EC 2.6.1.1, 2.6.1.5, 2.6.1.57, 2.6.1.9
   2-Oxoglutarate + L-tyrosine <=> 3-(4-hydroxyphenyl)pyruvate + L-glutamate  (cytosol)
   Genes: 765070.3.1583_17.peg or 765070.3.1977_20.peg or 765070.3.2264_21.peg or 765070.3.2265_21.peg

6. 4-Hydroxyphenylpyruvate:oxygen oxidoreductase (decarboxylating)
   2 3-(4-hydroxyphenyl)pyruvate + O2 => 2 4-hydroxyphenylacetate + 2 CO2  (cytosol)
   Genes: WP_002516994.1

7. 3-Maleylpyruvate cis-trans-isomerase
   Maleylpyruvate <=> 3-Fumarylpyruvate  (cytosol)
   Genes: WP_032505746.1

8. PrephenateNADP+ oxidoreductase(decarboxylating), EC 1.3.1.13
   NADP+ + Prephenate => 3-(4-hydroxyphenyl)pyruvate + CO2 + NADPH  (cytosol)
   Genes: WP_073842136.1

9. ATP:[protein]-L-tyrosine O-phosphotransferase (receptor-type)
   ATP + H+ + Protein tyrosine <=> Protein Tyrosine Phosphate + ADP  (cytosol)
   Genes: WP_002515030.1 or WP_008598974.1

10. Catechol O-Methyltransferase, EC 2.1.1.6
   S-Adenosyl-L-methionine + Tyramine => N-methyltyraminium + S-Adenosyl-L-homocysteine + H+  (cytosol)
   Genes: HMPREF9568_RS05660